Chloroalkane and chloroalkene degradation in Clostridium beijerinckii ATCC 35702
Subsystem of Clostridium_beijerinckii_ATCC_35702_SA-1_SEED_model (marcelo-nd/bacarena_DF), a genome-scale metabolic model of Clostridium beijerinckii ATCC 35702. It holds 3 reactions and 4 genes.
The model file names no subsystems; reactions are grouped by the subsystem or pathway that their identifiers have in BiGG, VMH, KEGG or MetaCyc, so a group may be only a fragment of its pathway.

reaction | equation | compartment | EC | gene rule | PMID
trans-3-Chloro-2-propene-1-ol:NAD+ oxidoreductase | NAD + trans-3-Chloro-2-propene-1-ol <=> NADH + H+ + 3-Chloroallyl aldehyde | cytosol_0 | 1.1.1.1 | fig|864803.3.peg.321 or fig|864803.3.peg.2019 or fig|864803.3.peg.4060 | -
cis-3-Chloro-2-propene-1-ol:NAD+ oxidoreductase | NAD + cis-3-Chloro-2-propene-1-ol <=> NADH + H+ + cis-3-Chloroallyl aldehyde | cytosol_0 | 1.1.1.1 | fig|864803.3.peg.2019 or fig|864803.3.peg.4060 or fig|864803.3.peg.321 | -
dichloromethane chloride lyase adding H2O chloride hydrolysing formaldehyde forming | H2O + Dichloromethane <=> Formaldehyde + 2 H+ + 2 Cl- | cytosol_0 | 4.5.1.3 | fig|864803.3.peg.4770 | -